One subsystem of MD3 (SystemsBioinformatics/pub-data), a genome-scale metabolic model of Pseudomonas putida KT2440: 22 reactions and 26 genes.

1. Dehydrogluconokinase, EC 2.7.1.13
   2-Dehydro-D-gluconate + ATP + 2 H+ -> 6-Phospho-2-dehydro-D-gluconate + ADP  (cytosol)
   Genes: PP_3378
   KEGG R02658; MetaNetX MNXR94789

2. Phosphogluconate 2 dehydrogenase, EC 1.1.1.43
   6-Phospho-2-dehydro-D-gluconate + Nicotinamide adenine dinucleotide phosphate - reduced <-> 6-Phospho-D-gluconate + 2 H+ + Nicotinamide adenine dinucleotide phosphate  (cytosol)
   Genes: PP_3376
   KEGG R02034; MetaNetX MNXR102540

3. 6-phosphogluconate dehydratase, EC 4.2.1.12
   6-Phospho-D-gluconate -> 2-Dehydro-3-deoxy-D-gluconate 6-phosphate + H2O  (cytosol)
   Genes: PP_1010
   KEGG R02036; MetaNetX MNXR97898

4. 2-dehydro-3-deoxy-phosphogluconate aldolase, EC 4.1.2.14, 4.1.2.55
   2-Dehydro-3-deoxy-D-gluconate 6-phosphate -> Glyceraldehyde 3-phosphate + Pyruvate  (cytosol)
   Genes: PP_1024
   KEGG R05605; MetaNetX MNXR97897

5. Fructose-bisphosphate aldolase, EC 4.1.2.13
   D-Fructose 1,6-bisphosphate <-> Dihydroxyacetone phosphate + Glyceraldehyde 3-phosphate  (cytosol)
   Genes: PP_4960
   KEGG R01068; MetaNetX MNXR99459

6. Pyruvate dehydrogenase, EC 1.2.1.-, 1.2.1.51, 1.2.4.1, 1.8.1.4, 2.3.1.12
   Coenzyme A + Nicotinamide adenine dinucleotide + Pyruvate -> Acetyl-CoA + CO2 + Nicotinamide adenine dinucleotide - reduced  (cytosol)
   Genes: (PP_5366 and PP_0338 and PP_0339) or (PP_0338 and PP_0339 and PP_4187)
   KEGG R00209; MetaNetX MNXR102425

7. Phosphoenolpyruvate synthase, EC 2.7.9.2
   ATP + H2O + Pyruvate -> AMP + 2 H+ + Phosphoenolpyruvate + Phosphate  (cytosol)
   Genes: PP_2082
   KEGG R00199; MetaNetX MNXR103140

8. Phosphoenolpyruvate carboxylase, EC 4.1.1.31
   CO2 + H2O + Phosphoenolpyruvate -> H+ + Oxaloacetate + Phosphate  (cytosol)
   Genes: PP_1505
   KEGG R00345; MetaNetX MNXR103096

9. Oxaloacetate decarboxylase, EC 1.1.1.38, 1.1.1.40, 4.1.1.-, 4.1.1.3
   H+ + Oxaloacetate -> CO2 + Pyruvate  (cytosol)
   Genes: PP_5346
   KEGG R00217, R00219; MetaNetX MNXR102097

10. Fructose-bisphosphatase, EC 3.1.3.11
   D-Fructose 1,6-bisphosphate + H2O -> D-Fructose 6-phosphate + Phosphate  (cytosol)
   Genes: PP_5040
   MetaNetX MNXR99465

11. Glucose-6-phosphate isomerase, EC 5.3.1.9
   D-Glucose 6-phosphate <-> D-Fructose 6-phosphate  (cytosol)
   Genes: PP_1808
   MetaNetX MNXR102535

12. Beta-D-Glucose-6-phosphate NADP+ 1-oxoreductase, EC 1.1.1.363, 1.1.1.49
   Beta D glucose 6 phosphate + Nicotinamide adenine dinucleotide phosphate -> 6-phospho-D-glucono-1,5-lactone + H+ + Nicotinamide adenine dinucleotide phosphate - reduced  (cytosol)
   Genes: PP_1022
   KEGG R02736; MetaNetX MNXR99903

13. 6-phosphogluconolactonase, EC 3.1.1.31
   6-phospho-D-glucono-1,5-lactone + H2O -> 6-Phospho-D-gluconate + H+  (cytosol)
   Genes: PP_1023
   KEGG R02035; MetaNetX MNXR102539

14. UTP-glucose-1-phosphate uridylyltransferase (irreversible), EC 2.7.7.64, 2.7.7.9
   D-Glucose 1-phosphate + H+ + UTP <-> Diphosphate + UDPglucose  (cytosol)
   Genes: PP_3821
   KEGG R00289; MetaNetX MNXR100022

15. Glucose transport via diffusion (extracellular to periplasm)
   D-Glucose [extracellular space] <-> D-Glucose [periplasm]
   Genes: PP_1019 or PP_1445
   MetaNetX MNXR100188

16. Glucose dehydrogenase (ubiquinone-8 as acceptor) (periplasm)
   D-Glucose [periplasm] + H2O [periplasm] + Ubiquinone-8 [cytosol] -> D-Gluconate [periplasm] + H+ [periplasm] + Ubiquinol-8 [cytosol]
   Genes: PP_1444
   MetaNetX MNXR100177

17. GADktpp, EC 1.1.99.3
   Flavin adenine dinucleotide oxidized [cytosol] + D-Gluconate [periplasm] <-> 2-Dehydro-D-gluconate [periplasm] + Flavin adenine dinucleotide reduced [cytosol]
   Genes: PP_3382 and PP_3383
   MetaNetX MNXR99921

18. Gluconokinase, EC 2.7.1.12
   ATP + D-Gluconate -> 6-Phospho-D-gluconate + ADP + H+  (cytosol)
   Genes: PP_3416
   KEGG R01737; MetaNetX MNXR100390

19. Hexokinase (D-glucose:ATP), EC 2.7.1.1, 2.7.1.2
   ATP + D-Glucose -> ADP + D-Glucose 6-phosphate + H+  (cytosol)
   Genes: PP_1011
   KEGG R00299; MetaNetX MNXR100612

20. Glucose 6-phosphate dehydrogenase, EC 1.1.1.363, 1.1.1.49
   D-Glucose 6-phosphate + Nicotinamide adenine dinucleotide phosphate -> 6-phospho-D-glucono-1,5-lactone + H+ + Nicotinamide adenine dinucleotide phosphate - reduced  (cytosol)
   Genes: PP_1022
   KEGG R00835; MetaNetX MNXR99907

21. Phosphoglucomutase, EC 5.4.2.2, 5.4.2.5, 5.4.2.8
   D-Glucose 1-phosphate <-> D-Glucose 6-phosphate  (cytosol)
   Genes: PP_1777
   KEGG R08639; MetaNetX MNXR102548

22. Malic enzyme (NAD), EC 1.1.1.38, 1.1.1.39
   L-Malate + Nicotinamide adenine dinucleotide -> CO2 + Nicotinamide adenine dinucleotide - reduced + Pyruvate  (cytosol)
   Genes: PP_5085
   KEGG R00214; MetaNetX MNXR101446

Subsystem: Glycolysis